One subsystem of Lactobacillus salivarius strain LMG 14477 (Tjmoutinho/Lactobacillus), a genome-scale metabolic model of Ligilactobacillus salivarius: 11 reactions and 6 genes.
The model file names no subsystems; reactions are grouped by the subsystem or pathway that their identifiers have in BiGG, VMH, KEGG or MetaCyc, so a group may be only a fragment of its pathway.

- ATP + PAN <=> ADP + H+ + 4-phosphopantothenate in the cytosol. ATP:pantothenate 4'-phosphotransferase (EC 2.7.1.33), encoded by 1624__SBML_DOTESBML_DOT__peg_._1764 or 1624__SBML_DOTESBML_DOT__peg_._1764.
- CTP + L-Cysteine + 4-phosphopantothenate => PPi + CMP + 2 H+ + (R)-4'-Phosphopantothenoyl-L-cysteine in the cytosol. (R)-4'-Phosphopantothenate:L-cysteine ligase (EC 6.3.2.5), encoded by 1624__SBML_DOTESBML_DOT__peg_._737.
- ATP + N-Pantothenoylcysteine <=> ADP + H+ + (R)-4'-Phosphopantothenoyl-L-cysteine in the cytosol. ATP:pantothenate 4'-phosphotransferase (EC 2.7.1.33), encoded by 1624__SBML_DOTESBML_DOT__peg_._1764.
- H+ + (R)-4'-Phosphopantothenoyl-L-cysteine => CO2 + Phosphopantetheine in the cytosol. N-[(R)-4'-Phosphopantothenoyl]-L-cysteine carboxy-lyase (EC 4.1.1.36), encoded by 1624__SBML_DOTESBML_DOT__peg_._737 and 1624__SBML_DOTESBML_DOT__peg_._737.
- ATP + Phosphopantetheine <=> PPi + Dephospho-CoA in the cytosol. ATP:pantetheine-4'-phosphate adenylyltransferase (EC 2.7.7.3), encoded by 1624__SBML_DOTESBML_DOT__peg_._787.
- ATP + Dephospho-CoA => ADP + CoA + H+ in the cytosol. ATP:dephospho-CoA 3'-phosphotransferase (EC 2.7.1.24), encoded by 1624__SBML_DOTESBML_DOT__peg_._617.
- ATP + Pantetheine <=> ADP + H+ + Phosphopantetheine in the cytosol. ATP:pantothenate 4'-phosphotransferase (EC 2.7.1.33, 2.7.1.34), encoded by 1624__SBML_DOTESBML_DOT__peg_._1764.
- 2 H+ + Phosphopantetheine + apo-ACP => H2O + ACP in the cytosol. [Acyl-carrier-protein] 4'-pantetheine-phosphohydrolase (EC 3.1.4.14), no gene assigned.
- ATP + L-Cysteine + 4-phosphopantothenate => PPi + AMP + 2 H+ + (R)-4'-Phosphopantothenoyl-L-cysteine in the cytosol. (R)-4'-Phosphopantothenate:L-cysteine ligase (EC 6.3.2.5, 6.3.2.51), encoded by 1624__SBML_DOTESBML_DOT__peg_._737.
- NADP + Pantoate <=> NADPH + H+ + 2-Dehydropantoate in the cytosol. (R)-Pantoate:NADP+ 2-oxidoreductase (EC 1.1.1.169), encoded by 1624__SBML_DOTESBML_DOT__peg_._1591 or 1624__SBML_DOTESBML_DOT__peg_._1591.
- H2O + 3-Methyl-2-oxobutanoate + 5-10-Methylenetetrahydrofolate <=> Tetrahydrofolate + 2-Dehydropantoate in the cytosol. 5,10-Methylenetetrahydrofolate:3-methyl-2-oxobutanoate hydroxymethyltransferase (EC 2.1.2.11), encoded by 1624__SBML_DOTESBML_DOT__peg_._796.

Genes: 1624__SBML_DOTESBML_DOT__peg_._737, 1624__SBML_DOTESBML_DOT__peg_._617, 1624__SBML_DOTESBML_DOT__peg_._787, 1624__SBML_DOTESBML_DOT__peg_._1764, 1624__SBML_DOTESBML_DOT__peg_._1591, 1624__SBML_DOTESBML_DOT__peg_._796

Subsystem: Pantothenate and CoA biosynthesis